One subsystem of Lactobacillus helveticus strain UC1156 (Tjmoutinho/Lactobacillus), a genome-scale metabolic model of Lactobacillus helveticus: 24 reactions and 1 gene.
The model file names no subsystems; reactions are grouped by the subsystem or pathway that their identifiers have in BiGG, VMH, KEGG or MetaCyc, so a group may be only a fragment of its pathway.

1. L-Glutamate:tRNA(Glu) ligase (AMP-forming), EC 6.1.1.17, 6.1.1.24
   ATP + L-Glutamate + tRNA-Glu → PPi + AMP + H+ + L-Glutamyl-tRNA-Glu  (cytosol)
   Genes: 1587__SBML_DOTVSBML_DOT__peg_._1898

2. precorrin-6A reductase, EC 1.3.1.54
   NADP + Cobalt-precorrin 6B → NADPH + H+ + Cobalt-precorrin 6  (cytosol)

3. cobyrinate:L-glutamine amido-ligase (ADP-forming), EC 6.3.5.11
   2 ADP + 2 Phosphate + 2 L-Glutamate + 2 H+ + Cob(II)yrinate diamide → 2 H2O + 2 ATP + 2 L-Glutamine + Cobyrinate  (cytosol)

4. precorrin-8X methylmutase, EC 5.4.1.2, 5.4.99.60
   Cobyrinate → 2 H+ + Cobalt-precorrin 8  (cytosol)

5. sirohydrochlorin cobalt-lyase, EC 4.99.1.3
   2 H+ + Cobalt-precorrin 2 → Co2+ + Sirohydrochlorin  (cytosol)

6. S-Adenosyl-L-methionine:uroporphyrin-III C-methyltransferase, EC 4.99.1.4
   Sirohydrochlorin + Fe2+ → 2 H+ + Siroheme  (cytosol)

7. protoheme ferro-lyase (protoporphyrin-forming), EC 4.99.1.1
   Heme + 2 H+ → Protoporphyrin + Fe2+  (cytosol)

8. Protoporphyrinogen-IX:oxygen oxidoreductase, EC 1.3.3.4
   6 H2O + 2 Protoporphyrin → 3 O2 + 2 ProtoporphyrinogenIX  (cytosol)

9. Coproporphyrinogen:oxygen oxidoreductase(decarboxylating), EC 1.3.3.3
   2 H2O + 2 CO2 + ProtoporphyrinogenIX → O2 + 2 H+ + CoproporphyrinogenIII  (cytosol)

10. Uroporphyrinogen-III carboxy-lyase, EC 4.1.1.37
   4 CO2 + CoproporphyrinogenIII → 4 H+ + UroporphyrinogenIII  (cytosol)

11. S-Adenosyl-L-methionine:uroporphyrin-III C-methyltransferase, EC 2.1.1.107
   2 S-Adenosyl-L-methionine + UroporphyrinogenIII → 2 S-Adenosyl-homocysteine + H+ + Precorrin 2  (cytosol)

12. cobalt-precorrin-4 methyltransferase, EC 2.1.1.133
   S-Adenosyl-homocysteine + H+ + Cobalt-precorrin 5 → S-Adenosyl-L-methionine + Cobalt-precorrin 4  (cytosol)

13. precorrin-3B C17-methyltransferase, EC 2.1.1.131
   S-Adenosyl-homocysteine + Cobalt-precorrin 4 → S-Adenosyl-L-methionine + Cobalt-precorrin 3  (cytosol)

14. S-Adenosyl-L-methionine:uroporphyrin-III C-methyltransferase, EC 1.3.1.76
   NAD + Precorrin 2 → NADH + 2 H+ + Sirohydrochlorin  (cytosol)

15. Nicotinate-nucleotide:dimethylbenzimidazole phospho-D-ribosyltransferase, EC 2.4.2.21
   Nicotinate ribonucleotide + Dimethylbenzimidazole → H+ + Niacin + alpha-Ribazole 5'-phosphate  (cytosol)

16. alpha-ribazole 5-phosphate phosphatase, EC 3.1.3.73
   H2O + alpha-Ribazole 5'-phosphate → Phosphate + alpha-Ribazole  (cytosol)

17. Adenosylcobalamin 5'-phosphate synthase, EC 2.7.8.26
   alpha-Ribazole + Adenosylcobinamide-GDP → H+ + GMP + Calomide  (cytosol)

18. ATP:cobinamide Cobeta-adenosyltransferase, EC 2.5.1.17
   ATP + H+ + Cobinamide → Triphosphate + Adenosyl cobinamide  (cytosol)

19. ATP:cob(I)yrinic acid-a,c-diamide Cobeta-adenosyltransferase, EC 2.5.1.17
   Triphosphate + Adenosyl cobyrinate diamide → ATP + H+ + Cob(I)yrinate diamide  (cytosol)

20. Adenosyl cobinamide kinase, EC 2.7.1.156
   ATP + Adenosyl cobinamide → ADP + H+ + Adenosyl cobinamide phosphate  (cytosol)

21. Adenosyl cobinamide phosphate guanyltransferase, EC 2.7.7.62
   GTP + Adenosyl cobinamide phosphate → PPi + H+ + Adenosylcobinamide-GDP  (cytosol)

22. adenosylcobinamide amidohydrolase, EC 3.5.1.90
   H2O + Adenosyl cobinamide → 1-Aminopropan-2-ol + Adenosylcobyric acid  (cytosol)

23. adenosylcobyric acid synthase (glutamine-hydrolysing), EC 6.3.5.10
   4 ADP + 4 Phosphate + 4 L-Glutamate + 4 H+ + Adenosylcobyric acid → 4 H2O + 4 ATP + 4 L-Glutamine + Adenosyl cobyrinate diamide  (cytosol)

24. Fe(II):oxygen oxidoreductase, EC 1.16.3.1
   2 H2O + 4 fe3 → O2 + 4 H+ + 4 Fe2+  (cytosol)

Subsystem: Porphyrin and chlorophyll metabolism